Novobiocin biosynthesis in Deinococcus proteolyticus (strain ATCC 35074 / DSM 20540 / JCM 6276 / NBRC 101906 / NCIMB 13154 / VKM Ac-1939 / CCM 2703)
Subsystem of Path2Models BMID000000141301, a genome-scale metabolic model of Deinococcus proteolyticus (strain ATCC 35074 / DSM 20540 / JCM 6276 / NBRC 101906 / NCIMB 13154 / VKM Ac-1939 / CCM 2703). It holds 2 reactions and 3 genes.
The model assigns no subsystems; reactions are grouped by the KEGG pathway of their KEGG reaction, so a group may be only a fragment of its pathway. Arrows are two-way because the pipeline did not curate directions.

- 2-oxoglutarate + L-tyrosine zwitterion <-> 3-(4-hydroxyphenyl)pyruvate + L-glutamate in the intracellular. L-tyrosine:2-oxoglutarate aminotransferase (EC 2.6.1.1, 2.6.1.5, 2.6.1.57, 2.6.1.9), encoded by Deipr_1702 or Deipr_1725.
- prephenate + NAD(+) <-> NADH(2-) + CO(2) + 3-(4-hydroxyphenyl)pyruvate in the intracellular. Prephenate:NAD+ oxidoreductase(decarboxylating) (EC 1.3.1.12, 1.3.1.43, 1.3.1.52), encoded by Deipr_0355.

Genes: Deipr_1702, Deipr_1725, Deipr_0355